Inositol phosphate metabolism - Bifidobacterium animalis subsp. animalis ATCC 25527
KEGG pathway bni00562
Organism: Bifidobacterium animalis subsp. animalis ATCC 25527 (Prokaryotes > Bacteria > Actinomycetota > Bifidobacterium)
The steps and any description are KEGG's general ones. This genome's genes are matched to them by orthology.
Class: Metabolism > Carbohydrate metabolism

[Reactions]
- 1D-myo-Inositol 3-phosphate => myo-Inositol. 1D-myo-Inositol 3-phosphate + H2O <=> myo-Inositol + Orthophosphate (R01187, EC 3.1.3.25). Catalysed by myo-inositol-1(or 4)-monophosphatase: BANAN_03190.
- Inositol 1-phosphate => myo-Inositol. Inositol 1-phosphate + H2O <=> myo-Inositol + Orthophosphate (R01185, EC 3.1.3.25). Catalysed by myo-inositol-1(or 4)-monophosphatase: BANAN_03190.
- Glycerone phosphate => D-Glyceraldehyde 3-phosphate. D-Glyceraldehyde 3-phosphate <=> Glycerone phosphate (R01015, EC 5.3.1.1). Catalysed by triosephosphate isomerase (TIM): tpiA (BANAN_04205).
- myo-Inositol 4-phosphate => myo-Inositol. myo-Inositol 4-phosphate + H2O <=> myo-Inositol + Orthophosphate (R01186, EC 3.1.3.25). Catalysed by myo-inositol-1(or 4)-monophosphatase: BANAN_03190.
- D-Glucose 6-phosphate <=> 1D-myo-Inositol 3-phosphate (R07324, EC 5.5.1.4). Catalysed by myo-inositol-1-phosphate synthase: BANAN_01145.
